Degradation of aromatic compounds - Paraburkholderia phymatum
KEGG pathway bph01220
Organism: Paraburkholderia phymatum (Prokaryotes > Bacteria > Betaproteobacteria > Paraburkholderia)
Genes are placed on KEGG's reference pathway by orthology. The organism may not use every step.
Class: Pathway map

## Benzoate degradation, benzoate => catechol / methylbenzoate => methylcatechol (module M00551, complete in this genome)
1. Benzoate => (1R,6S)-1,6-Dihydroxycyclohexa-2,4-diene-1-carboxylate. Benzoate + NADH + H+ + Oxygen <=> (1R,6S)-1,6-Dihydroxycyclohexa-2,4-diene-1-carboxylate + NAD+ (R05621, EC 1.14.12.10). Catalysed by benzoate/toluate 1,2-dioxygenase subunit alpha: Bphy_5352; benzoate/toluate 1,2-dioxygenase subunit beta: Bphy_5351; benzoate/toluate 1,2-dioxygenase reductase component: Bphy_5350, Bphy_6093.
2. (1R,6S)-1,6-Dihydroxycyclohexa-2,4-diene-1-carboxylate => Catechol. (1R,6S)-1,6-Dihydroxycyclohexa-2,4-diene-1-carboxylate + NAD+ <=> Catechol + NADH + CO2 + H+ (R00813, EC 1.3.1.25). Catalysed by dihydroxycyclohexadiene carboxylate dehydrogenase: Bphy_5349.
3. New starting compound: Toluate => cis-1,2-Dihydroxy-4-methylcyclohexa-3,5-diene-1-carboxylate. Toluate + Oxygen + NADH + H+ <=> cis-1,2-Dihydroxy-4-methylcyclohexa-3,5-diene-1-carboxylate + NAD+ (R05290, EC 1.14.12.-). Catalysed by benzoate/toluate 1,2-dioxygenase subunit alpha: Bphy_5352; benzoate/toluate 1,2-dioxygenase subunit beta: Bphy_5351; benzoate/toluate 1,2-dioxygenase reductase component: Bphy_5350, Bphy_6093.
4. cis-1,2-Dihydroxy-4-methylcyclohexa-3,5-diene-1-carboxylate => 4-Methylcatechol. cis-1,2-Dihydroxy-4-methylcyclohexa-3,5-diene-1-carboxylate + NAD+ <=> 4-Methylcatechol + CO2 + NADH + H+ (R05292, EC 1.3.1.67). Catalysed by dihydroxycyclohexadiene carboxylate dehydrogenase: Bphy_5349.
5. New starting compound: o-Toluate => 1,2-Dihydroxy-6-methylcyclohexa-3,5-dienecarboxylate. o-Toluate + Oxygen + NADH + H+ <=> 1,2-Dihydroxy-6-methylcyclohexa-3,5-dienecarboxylate + NAD+ (R05428, EC 1.14.12.-). Catalysed by benzoate/toluate 1,2-dioxygenase subunit alpha: Bphy_5352; benzoate/toluate 1,2-dioxygenase subunit beta: Bphy_5351; benzoate/toluate 1,2-dioxygenase reductase component: Bphy_5350, Bphy_6093.
6. 1,2-Dihydroxy-6-methylcyclohexa-3,5-dienecarboxylate => 2,3-Dihydroxytoluene. 1,2-Dihydroxy-6-methylcyclohexa-3,5-dienecarboxylate + NAD+ <=> 2,3-Dihydroxytoluene + NADH + CO2 + H+ (R05314, EC 1.3.1.68). Catalysed by dihydroxycyclohexadiene carboxylate dehydrogenase: Bphy_5349.
7. New starting compound: m-Methylbenzoate => 1,6-Dihydroxy-5-methylcyclohexa-2,4-dienecarboxylate. m-Methylbenzoate + NADH + Oxygen + H+ <=> 1,6-Dihydroxy-5-methylcyclohexa-2,4-dienecarboxylate + NAD+ (R05665, EC 1.14.12.-). Catalysed by benzoate/toluate 1,2-dioxygenase subunit alpha: Bphy_5352; benzoate/toluate 1,2-dioxygenase subunit beta: Bphy_5351; benzoate/toluate 1,2-dioxygenase reductase component: Bphy_5350, Bphy_6093.
8. 1,6-Dihydroxy-5-methylcyclohexa-2,4-dienecarboxylate => 2,3-Dihydroxytoluene. 1,6-Dihydroxy-5-methylcyclohexa-2,4-dienecarboxylate + NAD+ <=> 2,3-Dihydroxytoluene + CO2 + NADH + H+ (R05309, EC 1.3.1.-). Catalysed by dihydroxycyclohexadiene carboxylate dehydrogenase: Bphy_5349.

## Trans-cinnamate degradation, trans-cinnamate => acetyl-CoA (module M00545, complete in this genome)
1. trans-Cinnamate => cis-3-(3-Carboxyethenyl)-3,5-cyclohexadiene-1,2-diol. trans-Cinnamate + Oxygen + NADH + H+ <=> cis-3-(3-Carboxyethenyl)-3,5-cyclohexadiene-1,2-diol + NAD+ (R06783, EC 1.14.12.19). Catalysed by 3-phenylpropionate/trans-cinnamate dioxygenase ferredoxin reductase component: Bphy_3909, Bphy_4243, Bphy_6775, Bphy_6979; 3-phenylpropionate/trans-cinnamate dioxygenase ferredoxin component: Bphy_3908, Bphy_4231, Bphy_6777, Bphy_7180.
2. cis-3-(3-Carboxyethenyl)-3,5-cyclohexadiene-1,2-diol => trans-2,3-Dihydroxycinnamate. Reaction R06785. No gene is listed for this step.
3. From the substrate of step 1: trans-Cinnamate => trans-3-Hydroxycinnamate. Reaction R06781. No gene is listed for this step.
4. trans-3-Hydroxycinnamate => trans-2,3-Dihydroxycinnamate. trans-3-Hydroxycinnamate + Oxygen + NADH + H+ <=> trans-2,3-Dihydroxycinnamate + H2O + NAD+ (R06787, EC 1.14.13.127). Catalysed by 3-(3-hydroxy-phenyl)propionate hydroxylase: Bphy_3513, Bphy_4050, Bphy_4192, Bphy_4535.
5. trans-2,3-Dihydroxycinnamate => 2-Hydroxy-6-ketononatrienedioate. trans-2,3-Dihydroxycinnamate + Oxygen <=> 2-Hydroxy-6-ketononatrienedioate (R06788, EC 1.13.11.16). Catalysed by 2,3-dihydroxyphenylpropionate 1,2-dioxygenase: Bphy_4536.
6. 2-Hydroxy-6-ketononatrienedioate => 2-Hydroxy-2,4-pentadienoate. 2-Hydroxy-6-ketononatrienedioate + H2O <=> 2-Hydroxy-2,4-pentadienoate + Fumarate (R06789, EC 3.7.1.14). Catalysed by 2-hydroxy-6-oxonona-2,4-dienedioate hydrolase: Bphy_4541.
7. 2-Hydroxy-2,4-pentadienoate => 4-Hydroxy-2-oxopentanoate. 2-Hydroxy-2,4-pentadienoate + H2O <=> 4-Hydroxy-2-oxopentanoate (R02601, EC 4.2.1.80). Catalysed by 2-keto-4-pentenoate hydratase: Bphy_1231, Bphy_3512, Bphy_4255, Bphy_4537.
8. 4-Hydroxy-2-oxopentanoate => Acetaldehyde. Acetaldehyde + Pyruvate <=> 4-Hydroxy-2-oxopentanoate (R00750, EC 4.1.3.39). Catalysed by 4-hydroxy 2-oxovalerate aldolase: Bphy_3510, Bphy_4539.
9. Acetaldehyde => Acetyl-CoA. Acetaldehyde + CoA + NAD+ <=> Acetyl-CoA + NADH + H+ (R00228, EC 1.2.1.10). Catalysed by acetaldehyde dehydrogenase: Bphy_3511, Bphy_4538.

## Catechol ortho-cleavage, catechol => 3-oxoadipate (module M00568, complete in this genome)
1. Catechol => cis,cis-Muconate. Catechol + Oxygen <=> cis,cis-Muconate (R00817, EC 1.13.11.1). Catalysed by catechol 1,2-dioxygenase: Bphy_4028.
2. cis,cis-Muconate <=> (S)-5-Oxo-2,5-dihydrofuran-2-acetate (R06989, EC 5.5.1.1). Catalysed by muconate cycloisomerase: Bphy_4029.
3. (S)-5-Oxo-2,5-dihydrofuran-2-acetate <=> 2-Oxo-2,3-dihydrofuran-5-acetate (R06990, EC 5.3.3.4). Catalysed by muconolactone D-isomerase: Bphy_4027.
4. 2-Oxo-2,3-dihydrofuran-5-acetate => 3-Oxoadipate. 2-Oxo-2,3-dihydrofuran-5-acetate + H2O <=> 3-Oxoadipate (R02991, EC 3.1.1.24). Catalysed by 3-oxoadipate enol-lactonase: Bphy_0193, Bphy_4460.

## Further reactions
  2-Hydroxymuconate <=> gamma-Oxalocrotonate (R03966, EC 5.3.2.6). Catalysed by 4-oxalocrotonate tautomerase: Bphy_3369, Bphy_5684, Bphy_6458, Bphy_6459, Bphy_6795, Bphy_7095.
  2-Hydroxy-5-methyl-cis,cis-muconate <=> 2-Oxo-5-methyl-cis-muconate (R05389, EC 5.3.2.6). Catalysed by 4-oxalocrotonate tautomerase: Bphy_3369, Bphy_5684, Bphy_6458, Bphy_6459, Bphy_6795, Bphy_7095.
  p-Tolualdehyde => Toluate. p-Tolualdehyde + NADP+ + H2O <=> Toluate + NADPH + H+ (R05289, EC 1.2.1.28). Catalysed by benzaldehyde dehydrogenase (NAD): Bphy_6158.
  2-Methylbenzaldehyde => o-Toluate. 2-Methylbenzaldehyde + NADP+ + H2O <=> o-Toluate + NADPH + H+ (R05663, EC 1.2.1.28). Catalysed by benzaldehyde dehydrogenase (NAD): Bphy_6158.
  3-Methylbenzaldehyde => m-Methylbenzoate. 3-Methylbenzaldehyde + NADP+ + H2O <=> m-Methylbenzoate + NADPH + H+ (R05664, EC 1.2.1.28). Catalysed by benzaldehyde dehydrogenase (NAD): Bphy_6158.
  2-Hydroxy-5-carboxymethylmuconate semialdehyde => 5-Carboxymethyl-2-hydroxymuconate. 2-Hydroxy-5-carboxymethylmuconate semialdehyde + NAD+ + H2O <=> 5-Carboxymethyl-2-hydroxymuconate + NADH + H+ (R04418, EC 1.1.1.312). Catalysed by 2-hydroxy-4-carboxymuconate semialdehyde hemiacetal dehydrogenase: Bphy_3203.
  Benzaldehyde => Benzoate. Benzaldehyde + NAD+ + H2O <=> Benzoate + NADH + H+ (R01419, EC 1.2.1.28). Catalysed by benzaldehyde dehydrogenase (NAD): Bphy_6158.
  Phthalate => cis-4,5-Dihydroxycyclohexa-1(6),2-diene-1,2-dicarboxylate. Phthalate + Oxygen + NADH + H+ <=> cis-4,5-Dihydroxycyclohexa-1(6),2-diene-1,2-dicarboxylate + NAD+ (R03630, EC 1.14.12.7). Catalysed by phthalate 4,5-dioxygenase: Bphy_3201, Bphy_4881, Bphy_4882, Bphy_6982.
  Succinate + 2-Hydroxy-2,4-pentadienoate => 2-Hydroxy-6-oxonona-2,4-diene-1,9-dioate. 2-Hydroxy-2,4-pentadienoate + Succinate <=> 2-Hydroxy-6-oxonona-2,4-diene-1,9-dioate + H2O (R02603, EC 3.7.1.14). Catalysed by 2-hydroxy-6-oxonona-2,4-dienedioate hydrolase: Bphy_4541.
  4-Methylcatechol => 3-Methyl-cis,cis-hexadienedioate. 4-Methylcatechol + Oxygen <=> 3-Methyl-cis,cis-hexadienedioate (R05299, EC 1.13.11.1). Catalysed by catechol 1,2-dioxygenase: Bphy_4028.
  3-Methyl-cis,cis-hexadienedioate <=> 3-Methylmuconolactone (R09229, EC 5.5.1.1). Catalysed by muconate cycloisomerase: Bphy_4029.
  Toluate => cis-1,2-Dihydroxy-4-methylcyclohexa-3,5-diene-1-carboxylate. Toluate + Oxygen + NADPH + H+ <=> cis-1,2-Dihydroxy-4-methylcyclohexa-3,5-diene-1-carboxylate + NADP+ (R05291, EC 1.14.12.-). Catalysed by benzoate/toluate 1,2-dioxygenase subunit alpha: Bphy_5352; benzoate/toluate 1,2-dioxygenase subunit beta: Bphy_5351; benzoate/toluate 1,2-dioxygenase reductase component: Bphy_5350, Bphy_6093.
  cis-1,2-Dihydroxy-4-methylcyclohexa-3,5-diene-1-carboxylate => 4-Methylcatechol. cis-1,2-Dihydroxy-4-methylcyclohexa-3,5-diene-1-carboxylate + NADP+ <=> 4-Methylcatechol + CO2 + NADPH + H+ (R05293, EC 1.3.1.67). Catalysed by dihydroxycyclohexadiene carboxylate dehydrogenase: Bphy_5349.
  3,4-Dihydroxybenzoate => 3-Carboxy-cis,cis-muconate. 3,4-Dihydroxybenzoate + Oxygen <=> 3-Carboxy-cis,cis-muconate (R01631, EC 1.13.11.3). Catalysed by protocatechuate 3,4-dioxygenase, alpha subunit: Bphy_3890; protocatechuate 3,4-dioxygenase, beta subunit: Bphy_3889.
  3-Carboxy-cis,cis-muconate => 2-Carboxy-2,5-dihydro-5-oxofuran-2-acetate. 2-Carboxy-2,5-dihydro-5-oxofuran-2-acetate <=> 3-Carboxy-cis,cis-muconate (R03307, EC 5.5.1.2). Catalysed by 3-carboxy-cis,cis-muconate cycloisomerase: Bphy_4459.
  2-Carboxy-2,5-dihydro-5-oxofuran-2-acetate => 2-Oxo-2,3-dihydrofuran-5-acetate. 2-Carboxy-2,5-dihydro-5-oxofuran-2-acetate <=> 2-Oxo-2,3-dihydrofuran-5-acetate + CO2 (R03470, EC 4.1.1.44). Catalysed by 4-carboxymuconolactone decarboxylase: Bphy_0944, Bphy_4461, Bphy_5221, Bphy_5797, Bphy_6793.
  4-Hydroxybenzoate => 3,4-Dihydroxybenzoate. 4-Hydroxybenzoate + Oxygen + NADPH + H+ <=> 3,4-Dihydroxybenzoate + NADP+ + H2O (R01298, EC 1.14.13.2). Catalysed by p-hydroxybenzoate 3-monooxygenase: Bphy_4014, Bphy_4456.
  Benzoate => (1R,6S)-1,6-Dihydroxycyclohexa-2,4-diene-1-carboxylate. Benzoate + NADPH + H+ + Oxygen <=> (1R,6S)-1,6-Dihydroxycyclohexa-2,4-diene-1-carboxylate + NADP+ (R05622, EC 1.14.12.10). Catalysed by benzoate/toluate 1,2-dioxygenase subunit alpha: Bphy_5352; benzoate/toluate 1,2-dioxygenase subunit beta: Bphy_5351; benzoate/toluate 1,2-dioxygenase reductase component: Bphy_5350, Bphy_6093.
  3-Hydroxybenzaldehyde => 3-Hydroxybenzoate. 3-Hydroxybenzaldehyde + NAD+ + H2O <=> 3-Hydroxybenzoate + NADH + H+ (R07667, EC 1.2.1.28). Catalysed by benzaldehyde dehydrogenase (NAD): Bphy_6158.
  2-Hydroxy-5-carboxymethylmuconate semialdehyde => 5-Carboxymethyl-2-hydroxymuconate. 2-Hydroxy-5-carboxymethylmuconate semialdehyde + NADP+ + H2O <=> 5-Carboxymethyl-2-hydroxymuconate + NADPH + H+ (R04419, EC 1.1.1.312). Catalysed by 2-hydroxy-4-carboxymuconate semialdehyde hemiacetal dehydrogenase: Bphy_3203.
  Phenol => 4-Hydroxybenzoate. 4-Hydroxybenzoate <=> Phenol + CO2 (R01238, EC 4.1.1.61). Catalysed by flavin prenyltransferase: Bphy_2724.
  epsilon-Caprolactone => 6-Hydroxyhexanoic acid. epsilon-Caprolactone + H2O <=> 6-Hydroxyhexanoic acid (R03751, EC 3.1.1.17, 3.1.1.83). Catalysed by gluconolactonase: Bphy_4442, Bphy_5161, Bphy_6029; epsilon-lactone hydrolase: Bphy_0360.
  6-Hydroxyhexanoic acid => Adipate semialdehyde. 6-Hydroxyhexanoic acid + NADP+ <=> Adipate semialdehyde + NADPH + H+ (R05231, EC 1.1.1.2). Catalysed by alcohol dehydrogenase (NADP+): Bphy_4997.
  3-Hydroxy-5,9,17-trioxo-4,5:9,10-disecoandrosta-1(10),2-dien-4-oate => 3-[(3aS,4S,7aS)-7a-Methyl-1,5-dioxo-octahydro-1H-inden-4-yl]propanoate. 3-Hydroxy-5,9,17-trioxo-4,5:9,10-disecoandrosta-1(10),2-dien-4-oate + H2O <=> 3-[(3aS,4S,7aS)-7a-Methyl-1,5-dioxo-octahydro-1H-inden-4-yl]propanoate + (2Z,4Z)-2-Hydroxyhexa-2,4-dienoate (R09883, EC 3.7.1.17). Catalysed by 4,5:9,10-diseco-3-hydroxy-5,9,17-trioxoandrosta-1(10),2-diene-4-oate hydrolase: Bphy_3515.
  2-Chloromaleylacetate => 2-Maleylacetate. 2-Chloromaleylacetate + NADH <=> 2-Maleylacetate + NAD+ + Cl- (R05355, EC 1.3.1.32). Catalysed by maleylacetate reductase: Bphy_5623.
  (4R,7R)-4-Isopropenyl-7-methyl-2-oxo-oxepanone => (3R)-6-Hydroxy-3-isopropenyl-heptanoate. (4R,7R)-4-Isopropenyl-7-methyl-2-oxo-oxepanone + H2O <=> (3R)-6-Hydroxy-3-isopropenyl-heptanoate (R06390, EC 3.1.1.83). Catalysed by epsilon-lactone hydrolase: Bphy_0360.
  3-(3-Hydroxyphenyl)propanoic acid => 3-(2,3-Dihydroxyphenyl)propanoate. 3-(3-Hydroxyphenyl)propanoic acid + Oxygen + NADH + H+ <=> 3-(2,3-Dihydroxyphenyl)propanoate + H2O + NAD+ (R06786, EC 1.14.13.127). Catalysed by 3-(3-hydroxy-phenyl)propionate hydroxylase: Bphy_3513, Bphy_4050, Bphy_4192, Bphy_4535.
  3-(2,3-Dihydroxyphenyl)propanoate => 2-Hydroxy-6-oxonona-2,4-diene-1,9-dioate. 3-(2,3-Dihydroxyphenyl)propanoate + Oxygen <=> 2-Hydroxy-6-oxonona-2,4-diene-1,9-dioate (R04376, EC 1.13.11.16). Catalysed by 2,3-dihydroxyphenylpropionate 1,2-dioxygenase: Bphy_4536.
  Phenylpropanoate => cis-3-(Carboxy-ethyl)-3,5-cyclo-hexadiene-1,2-diol. Phenylpropanoate + Oxygen + NADH + H+ <=> cis-3-(Carboxy-ethyl)-3,5-cyclo-hexadiene-1,2-diol + NAD+ (R06782, EC 1.14.12.19). Catalysed by 3-phenylpropionate/trans-cinnamate dioxygenase ferredoxin reductase component: Bphy_3909, Bphy_4243, Bphy_6775, Bphy_6979; 3-phenylpropionate/trans-cinnamate dioxygenase ferredoxin component: Bphy_3908, Bphy_4231, Bphy_6777, Bphy_7180.
  1-Hydroxymethylnaphthalene => 1-Naphthaldehyde. 1-Hydroxymethylnaphthalene + NAD+ <=> 1-Naphthaldehyde + NADH + H+ (R06917, EC 1.1.1.1). Catalysed by S-(hydroxymethyl)glutathione dehydrogenase / alcohol dehydrogenase: Bphy_0483; alcohol dehydrogenase, propanol-preferring: Bphy_5774, Bphy_5870.
  (2-Naphthyl)methanol => 2-Naphthaldehyde. (2-Naphthyl)methanol + NAD+ <=> 2-Naphthaldehyde + NADH + H+ (R06927, EC 1.1.1.1). Catalysed by S-(hydroxymethyl)glutathione dehydrogenase / alcohol dehydrogenase: Bphy_0483; alcohol dehydrogenase, propanol-preferring: Bphy_5774, Bphy_5870.
  2-Bromomaleylacetate => 2-Maleylacetate. 2-Bromomaleylacetate + NADH + H+ <=> 2-Maleylacetate + NAD+ + Bromide (R07781, EC 1.3.1.32). Catalysed by maleylacetate reductase: Bphy_5623.
  2-Fluorobenzoate => 6-Fluorocyclohexadiene-cis,cis-1,2-diol-1-carboxylate. 2-Fluorobenzoate + NADH + H+ + Oxygen <=> 6-Fluorocyclohexadiene-cis,cis-1,2-diol-1-carboxylate + NAD+ (R08101, EC 1.14.12.10). Catalysed by benzoate/toluate 1,2-dioxygenase subunit alpha: Bphy_5352; benzoate/toluate 1,2-dioxygenase subunit beta: Bphy_5351; benzoate/toluate 1,2-dioxygenase reductase component: Bphy_5350, Bphy_6093.
  3-Fluorobenzoate => 5-Fluorocyclohexadiene-cis,cis-1,2-diol-1-carboxylate. 3-Fluorobenzoate + NADH + H+ + Oxygen <=> 5-Fluorocyclohexadiene-cis,cis-1,2-diol-1-carboxylate + NAD+ (R08109, EC 1.14.12.10). Catalysed by benzoate/toluate 1,2-dioxygenase subunit alpha: Bphy_5352; benzoate/toluate 1,2-dioxygenase subunit beta: Bphy_5351; benzoate/toluate 1,2-dioxygenase reductase component: Bphy_5350, Bphy_6093.
  5-Fluorocyclohexadiene-cis,cis-1,2-diol-1-carboxylate => 4-Fluorocatechol. 5-Fluorocyclohexadiene-cis,cis-1,2-diol-1-carboxylate + NAD+ <=> 4-Fluorocatechol + NADH + CO2 + H+ (R08112, EC 1.3.1.25). Catalysed by dihydroxycyclohexadiene carboxylate dehydrogenase: Bphy_5349.
  4-Fluorobenzoate => 4-Fluorocyclohexadiene-cis,cis-1,2-diol-1-carboxylate. 4-Fluorobenzoate + NADH + H+ + Oxygen <=> 4-Fluorocyclohexadiene-cis,cis-1,2-diol-1-carboxylate + NAD+ (R08110, EC 1.14.12.10). Catalysed by benzoate/toluate 1,2-dioxygenase subunit alpha: Bphy_5352; benzoate/toluate 1,2-dioxygenase subunit beta: Bphy_5351; benzoate/toluate 1,2-dioxygenase reductase component: Bphy_5350, Bphy_6093.
  4-Fluorocyclohexadiene-cis,cis-1,2-diol-1-carboxylate => 4-Fluorocatechol. 4-Fluorocyclohexadiene-cis,cis-1,2-diol-1-carboxylate + NAD+ <=> 4-Fluorocatechol + NADH + CO2 + H+ (R08113, EC 1.3.1.25). Catalysed by dihydroxycyclohexadiene carboxylate dehydrogenase: Bphy_5349.

## Modules complete in this genome
  Trans-cinnamate degradation, trans-cinnamate => acetyl-CoA (M00545)
  Benzoate degradation, benzoate => catechol / methylbenzoate => methylcatechol (M00551)
  Catechol ortho-cleavage, catechol => 3-oxoadipate (M00568)
